Generic genome-scale metabolic model of Homo sapiens (QuantitativeBiology/ai-hackathon-humangem): Lipoic acid metabolism
Organism: Homo sapiens
5 reactions and 11 genes.

- H+ + lipoic acid + NADH <-> dihydrolipoate + NAD+ in the cytosol. dihydrolipoamide dehydrogenase (lipoic acid) (EC 1.8.1.4), encoded by DLD. MetaNetX MNXR197657.
- [protein]-N6-(lipoyl)lysine + H+ + NADH <-> [protein]-N6-(dihydrolipoyl)lysine + NAD+ in the mitochondria. protein N6-(dihydrolipoyl)lysine:NAD+ oxidoreductase (EC 1.8.1.4), encoded by DLD. KEGG R08550; MetaNetX MNXR150330.
- [protein]-N6-(lipoyl)lysine + NH3 -> lipoamide + [glycine cleavage system H protein]-L-lysine in the mitochondria. lipoyl transfer from H protein to E2 (LIPT1) (EC 2.3.1.200), encoded by LIPT1. PMID 29987032.
- octanoyl-[ACP] + [glycine cleavage system H protein]-L-lysine -> [protein]-N6-(octanoyl)lysine + mitoACP in the mitochondria. octanoyl-[acp]:protein N6-octanoyltransferase (EC 2.3.1.181), encoded by NDUFAB1 and GCSH and LIPT2. PMID 24777537, 28757203. Rhea 17666, 17665; KEGG R07766, R07769.
- [protein]-N6-(octanoyl)lysine + 3 H+ + NADPH + 2 SAM + 4Fe4S iron-sulfur cluster -> [protein]-N6-(dihydrolipoyl)lysine + 2 5-deoxyadenosine + 4 Fe2+ + 2 H2S + 2 methionine + NADP+ in the mitochondria. lipoyl synthase (EC 2.8.1.8), encoded by (LIAS and FDX1 and GCSH and FDXR and ISCA1) or (LIAS and FDX1 and GCSH and FDXR and ISCA2) or (LIAS and FDX1 and GCSH and FDXR and NFU1). PMID 24777537, 31493409, 36281303, 37453661. Rhea 16586, 16585; KEGG R07767; MetaNetX MNXR111355.

Genes: DLD, NDUFAB1, GCSH, LIPT2, LIAS, FDX1, FDXR, ISCA1, ISCA2, NFU1, LIPT1